iEcun (maureencarey/paradigm): Membrane Lipid Metabolism
Organism: an organism or community that the file does not name
10 reactions.
The model file names no subsystems; reactions are grouped by the subsystem or pathway that their identifiers have in BiGG, VMH, KEGG or MetaCyc, so a group may be only a fragment of its pathway.

1. Acetyl-CoA acyltransferase (hexadecanoyl-CoA), (r)
   3-Oxooctadecanoyl-CoA + CoA -> Acetyl-CoA + Palmitoyl-CoA (n-C16:0CoA)  (cytoplasm)

2. Acetyl-CoA C-acyltransferase (butanoyl-CoA) (r), EC 2.3.1.16, 2.3.1.9
   Acetyl-CoA + Butanoyl-CoA -> 3-Oxohexanoyl-CoA + CoA  (cytoplasm)

3. Acetyl-CoA C-acyltransferase (hexanoyl-CoA) (r), EC 2.3.1.9
   Acetyl-CoA + Hexanoyl-CoA (n-C6:0CoA) -> 3-Oxooctanoyl-CoA + CoA  (cytoplasm)

4. Acetyl-CoA C-acyltransferase (3-oxovaleryl-CoA)
   Acetyl-CoA + Propanoyl-CoA -> 3-Ocopentanoyl-CoA + CoA  (cytoplasm)

5. Acetyl-CoA C-acetyltransferase, EC 2.3.1.9
   2 Acetyl-CoA -> Acetoacetyl-CoA + CoA  (cytoplasm)

6. 3-ketoacyl-CoA thiolase, EC 2.3.1.9
   Acetoacetyl-CoA + CoA -> 2 Acetyl-CoA  (cytoplasm)

7. Acetyl-CoA C-acyltransferase (octanoyl-CoA) (r), EC 2.3.1.16, 2.3.1.9
   Acetyl-CoA + Octanoyl-CoA (n-C8:0CoA) -> 3-Oxodecanoyl-CoA + CoA  (cytoplasm)

8. Acetyl-CoA C-acyltransferase (decanoyl-CoA) (r), EC 2.3.1.9
   Acetyl-CoA + Decanoyl-CoA (n-C10:0CoA) -> 3-Oxododecanoyl-CoA + CoA  (cytoplasm)

9. Acetyl-CoA C-acyltransferase (dodecanoyl-CoA) (r), EC 2.3.1.16, 2.3.1.9
   Acetyl-CoA + Dodecanoyl-CoA (n-C12:0CoA) -> 3-Oxotetradecanoyl-CoA + CoA  (cytoplasm)

10. Acetyl-CoA C-acyltransferase (tetradecanoyl-CoA) (r), EC 2.3.1.16, 2.3.1.155, 2.3.1.9
   Acetyl-CoA + Tetradecanoyl-CoA (n-C14:0CoA) -> 3-Oxohexadecanoyl-CoA + CoA  (cytoplasm)